One subsystem of YL45 (AGStecher/OMM12-Resource), a genome-scale metabolic model of Turicimonas muris: 4 reactions and 3 genes.

1. D-erythrose 4-phosphate:NAD+ oxidoreductase, EC 1.2.1.72
   H2O + NAD + D-Erythrose4-phosphate ⇌ 2 H+ + NADH + 4-Phosphoerythronate  (cytosol)
   Genes: QQQ97441_1

2. 3-Phosphoserine:2-oxoglutarate aminotransferase, EC 2.6.1.52
   2-Oxoglutarate + phosphoserine ⇌ L-Glutamate + 3-Phosphonooxypyruvate  (cytosol)
   Genes: QQQ96388_1

3. O-Phospho-4-hydroxy-L-threonine:2-oxoglutarate aminotransferase, EC 2.6.1.52
   2-Oxoglutarate + 4-(Phosphonooxy)-threonine ⇌ L-Glutamate + 2-Oxo-3-hydroxy-4-phosphobutanoate  (cytosol)
   Genes: QQQ96388_1

4. 1-Deoxy-D-xylulose-5-phosphate pyruvate-lyase (carboxylating), EC 2.2.1.7, 4.1.3.37
   H+ + Pyruvate + Glyceraldehyde3-phosphate → CO2 + 1-deoxy-D-xylulose5-phosphate  (cytosol)
   Genes: QQQ97054_1

Genes: QQQ97441_1, QQQ96388_1, QQQ97054_1

Subsystem: pyridoxal 5'-phosphate biosynthesis I